Nucleotides in an organism or community that the file does not name
Subsystem of iCTH669 (jonathanrsr/ChE-411-Project), a genome-scale metabolic model of an organism or community that the file does not name. It holds 3 reactions and 3 genes.
The model file names no subsystems; reactions are grouped by the subsystem or pathway that their identifiers have in BiGG, VMH, KEGG or MetaCyc, so a group may be only a fragment of its pathway.

- ATP_c + dIDP_c → ADP_c + dITP_c in the cytosol. Nucleoside-diphosphate kinase (ATP:dIDP) (EC 2.7.4.6), encoded by GenBank_Nucleoside__diphosphate_kinase_Clo1313_1508.
- H2O_c + IDP_c → Phosphate_c + H plus c + inosine monophosphate (IMP) in the cytosol. IDP-apyrase (EC 3.6.1.5, 3.6.1.6, 3.6.1.64), no gene assigned. Closed in the default model.
- ATP_c + H plus c + Sulfate_c → APS_c + PPi_c in the cytosol. Sulfate adenylyltransferase (EC 2.7.7.4), encoded by GenBank_sulfate_adenylyltransferase,_large_subunit_Clo1313_0120 or GenBank_phosphoadenosine_phosphosulfate_reductase_Clo1313_0119.